# Biosynthesis of cofactors - Pseudomonas yamanorum (part 2 of 2)
KEGG pathway pym01240
Organism: Pseudomonas yamanorum (Prokaryotes > Bacteria > other Gammaproteobacteria > Pseudomonas)
The steps and any description are KEGG's general ones. This genome's genes are matched to them by orthology.

Cobalamin biosynthesis, aerobic, uroporphyrinogen III => precorrin 2 => cobyrinate a,c-diamide (module M00925, partly present)
3) Precorrin 3A => Precorrin 3B. Precorrin 3A + Oxygen + NADH + H+ <=> Precorrin 3B + NAD+ + H2O (R05217, EC 1.14.13.83). Catalysed by precorrin-3B synthase: AK972_5306.
4) Precorrin 3B => Precorrin 4. S-Adenosyl-L-methionine + Precorrin 3B <=> S-Adenosyl-L-homocysteine + Precorrin 4 (R05180, EC 2.1.1.131). Catalysed by cobalt-precorrin 5A hydrolase / cobalt-factor III methyltransferase / precorrin-3B C17-methyltransferase: AK972_5303.
5) Precorrin 4 => Precorrin 5. S-Adenosyl-L-methionine + Precorrin 4 <=> S-Adenosyl-L-homocysteine + Precorrin 5 (R05181, EC 2.1.1.133). Catalysed by precorrin-4/cobalt-precorrin-4 C11-methyltransferase: AK972_2437.
6) Precorrin 5 => Precorrin 6X. Precorrin 6X + Acetate + S-Adenosyl-L-homocysteine <=> Precorrin 5 + S-Adenosyl-L-methionine + H2O (R05219, EC 2.1.1.152). Catalysed by precorrin-6A synthase: AK972_2313.
7) Precorrin 6X => Precorrin 6Y. Precorrin 6Y + NADP+ <=> Precorrin 6X + NADPH + H+ (R05150, EC 1.3.1.54). Catalysed by precorrin-6A/cobalt-precorrin-6A reductase: AK972_5308.
8) Precorrin 6Y => Precorrin 8X. 2 S-Adenosyl-L-methionine + Precorrin 6Y <=> 2 S-Adenosyl-L-homocysteine + Precorrin 8X + CO2 (R05149, EC 2.1.1.132). Catalysed by precorrin-6B C5,15-methyltransferase / cobalt-precorrin-6B C5,C15-methyltransferase: AK972_5307.
9) Precorrin 8X <=> Hydrogenobyrinate (R05177, EC 5.4.99.61). Catalysed by precorrin-8X/cobalt-precorrin-8 methylmutase: AK972_5305.
10) Hydrogenobyrinate => Hydrogenobyrinate a,c diamide. Hydrogenobyrinate + 2 L-Glutamine + 2 ATP + 2 H2O <=> Hydrogenobyrinate a,c diamide + 2 Orthophosphate + 2 L-Glutamate + 2 ADP (R05224, EC 6.3.5.9). Catalysed by cobyrinic acid a,c-diamide synthase: AK972_4373.
11) Hydrogenobyrinate a,c diamide => Cob(II)yrinate a,c diamide. Hydrogenobyrinate a,c diamide + Cobalt ion + ATP + H2O <=> Cob(II)yrinate a,c diamide + Orthophosphate + ADP + H+ (R05227, EC 6.6.1.2). Catalysed by cobaltochelatase CobN: AK972_2445.

Cobalamin biosynthesis, anaerobic, uroporphyrinogen III => sirohydrochlorin => cobyrinate a,c-diamide (module M00924, partly present)
1) Uroporphyrinogen III => Precorrin 2. Reaction R03194 (AK972_3632, AK972_4319, AK972_6145), as in step 6 of module M00846.
2) Precorrin 2 => Sirohydrochlorin. Reaction R03947 (AK972_3632), as in step 7 of module M00846.
3) Sirohydrochlorin => Cobalt-sirohydrochlorin. Reaction R05807. No gene is listed for this step.
4) Cobalt-sirohydrochlorin => Cobalt-factor III. Cobalt-sirohydrochlorin + S-Adenosyl-L-methionine <=> Cobalt-factor III + S-Adenosyl-L-homocysteine (R05808, EC 2.1.1.151). Catalysed by precorrin-2/cobalt-factor-2 C20-methyltransferase: AK972_5304.
5) Cobalt-factor III => Cobalt-precorrin 4. S-Adenosyl-L-methionine + Cobalt-factor III + Reduced acceptor <=> S-Adenosyl-L-homocysteine + Cobalt-precorrin 4 + Acceptor (R11580, EC 2.1.1.272). Catalysed by cobalt-precorrin 5A hydrolase / cobalt-factor III methyltransferase / precorrin-3B C17-methyltransferase: AK972_5303.
6) Cobalt-precorrin 4 => Cobalt-precorrin 5A. Cobalt-precorrin 4 + S-Adenosyl-L-methionine <=> Cobalt-precorrin 5A + S-Adenosyl-L-homocysteine (R05810, EC 2.1.1.271). Catalysed by precorrin-4/cobalt-precorrin-4 C11-methyltransferase: AK972_2437.
7) Cobalt-precorrin 5A => Cobalt-precorrin 5B. Cobalt-precorrin 5A + H2O <=> Cobalt-precorrin 5B + Acetaldehyde (R07772, EC 3.7.1.12). Catalysed by cobalt-precorrin 5A hydrolase: AK972_2438; cobalt-precorrin 5A hydrolase / cobalt-factor III methyltransferase / precorrin-3B C17-methyltransferase: AK972_5303.
8) Cobalt-precorrin 5B => Cobalt-precorrin 6. Reaction R07773. No gene is listed for this step.
9) Cobalt-precorrin 6 => Cobalt-dihydro-precorrin 6. Cobalt-precorrin 6 + NADH + H+ <=> Cobalt-dihydro-precorrin 6 + NAD+ (R05812, EC 1.3.1.106). Catalysed by precorrin-6A/cobalt-precorrin-6A reductase: AK972_5308.
10) Cobalt-dihydro-precorrin 6 => Cobalt-precorrin 7. Cobalt-dihydro-precorrin 6 + S-Adenosyl-L-methionine <=> Cobalt-precorrin 7 + S-Adenosyl-L-homocysteine + CO2 (R07774, EC 2.1.1.196). Catalysed by precorrin-6B C5,15-methyltransferase / cobalt-precorrin-6B C5,C15-methyltransferase: AK972_5307.
11) Cobalt-precorrin 7 => Cobalt-precorrin 8. Cobalt-precorrin 7 + S-Adenosyl-L-methionine <=> Cobalt-precorrin 8 + S-Adenosyl-L-homocysteine (R07775, EC 2.1.1.289). Catalysed by precorrin-6B C5,15-methyltransferase / cobalt-precorrin-6B C5,C15-methyltransferase: AK972_5307.
12) Cobalt-precorrin 8 <=> Cobyrinate (R05814, EC 5.4.99.60). Catalysed by precorrin-8X/cobalt-precorrin-8 methylmutase: AK972_5305.
13) Cobyrinate => Cob(II)yrinate a,c diamide. Cobyrinate + 2 L-Glutamine + 2 ATP + 2 H2O <=> Cob(II)yrinate a,c diamide + 2 L-Glutamate + 2 ADP + 2 Orthophosphate (R05815, EC 6.3.5.11). Catalysed by cobyrinic acid a,c-diamide synthase: AK972_4373.

Pimeloyl-ACP biosynthesis, BioC-BioH pathway, malonyl-ACP => pimeloyl-ACP (module M00572, partly present)
1) Malonyl-[acyl-carrier protein] => Malonyl-[acp] methyl ester. S-Adenosyl-L-methionine + Malonyl-[acyl-carrier protein] <=> S-Adenosyl-L-homocysteine + Malonyl-[acp] methyl ester (R09543, EC 2.1.1.197). Catalysed by malonyl-CoA O-methyltransferase: AK972_0315.
2) Malonyl-[acp] methyl ester => 3-Ketoglutaryl-[acp] methyl ester. Malonyl-[acp] methyl ester + Malonyl-[acyl-carrier protein] <=> 3-Ketoglutaryl-[acp] methyl ester + CO2 + Acyl-carrier protein (R10115, EC 2.3.1.179, 2.3.1.41). Catalysed by 3-oxoacyl-[acyl-carrier-protein] synthase I: AK972_1596, AK972_5492; 3-oxoacyl-[acyl-carrier-protein] synthase II: AK972_1372, AK972_2442, AK972_5495.
3) 3-Ketoglutaryl-[acp] methyl ester => 3-Hydroxyglutaryl-[acp] methyl ester. 3-Ketoglutaryl-[acp] methyl ester + NADPH + H+ <=> 3-Hydroxyglutaryl-[acp] methyl ester + NADP+ (R10116, EC 1.1.1.100). Catalysed by 3-oxoacyl-[acyl-carrier protein] reductase: AK972_1033, AK972_1370, AK972_1747, AK972_1924, AK972_2161, AK972_2354, AK972_2860, AK972_3762, AK972_4354, AK972_4914, AK972_4915, AK972_5255, AK972_5494, AK972_5700.
4) 3-Hydroxyglutaryl-[acp] methyl ester => Enoylglutaryl-[acp] methyl ester. 3-Hydroxyglutaryl-[acp] methyl ester <=> Enoylglutaryl-[acp] methyl ester + H2O (R10117, EC 4.2.1.59). Catalysed by 3-hydroxyacyl-[acyl-carrier-protein] dehydratase: AK972_4711.
5) Enoylglutaryl-[acp] methyl ester => Glutaryl-[acp] methyl ester. Reaction R10118. No gene is listed for this step.
6) Glutaryl-[acp] methyl ester => 3-Ketopimeloyl-[acp] methyl ester. Glutaryl-[acp] methyl ester + Malonyl-[acyl-carrier protein] <=> 3-Ketopimeloyl-[acp] methyl ester + CO2 + Acyl-carrier protein (R10119, EC 2.3.1.179, 2.3.1.41). Catalysed by 3-oxoacyl-[acyl-carrier-protein] synthase I: AK972_1596, AK972_5492; 3-oxoacyl-[acyl-carrier-protein] synthase II: AK972_1372, AK972_2442, AK972_5495.
7) 3-Ketopimeloyl-[acp] methyl ester => 3-Hydroxypimeloyl-[acp] methyl ester. 3-Ketopimeloyl-[acp] methyl ester + NADPH + H+ <=> 3-Hydroxypimeloyl-[acp] methyl ester + NADP+ (R10120, EC 1.1.1.100). Catalysed by 3-oxoacyl-[acyl-carrier protein] reductase: AK972_1033, AK972_1370, AK972_1747, AK972_1924, AK972_2161, AK972_2354, AK972_2860, AK972_3762, AK972_4354, AK972_4914, AK972_4915, AK972_5255, AK972_5494, AK972_5700.
8) 3-Hydroxypimeloyl-[acp] methyl ester => Enoylpimeloyl-[acp] methyl ester. 3-Hydroxypimeloyl-[acp] methyl ester <=> Enoylpimeloyl-[acp] methyl ester + H2O (R10121, EC 4.2.1.59). Catalysed by 3-hydroxyacyl-[acyl-carrier-protein] dehydratase: AK972_4711.
9) Enoylpimeloyl-[acp] methyl ester => Pimeloyl-[acyl-carrier protein] methyl ester. Reaction R10122. No gene is listed for this step.
10) Pimeloyl-[acyl-carrier protein] methyl ester => Pimeloyl-[acyl-carrier protein]. Pimeloyl-[acyl-carrier protein] methyl ester + H2O <=> Pimeloyl-[acyl-carrier protein] + Methanol (R09725, EC 3.1.1.85). Catalysed by pimeloyl-[acyl-carrier protein] methyl ester esterase: AK972_0314.

Thiamine biosynthesis, prokaryotes, AIR (+ DXP/glycine) => TMP/TPP (module M00895, partly present)
1) Sulfur-carrier protein => Adenylyl-[sulfur-carrier protein]. Reaction R07459. No gene is listed for this step.
2) Adenylyl-[sulfur-carrier protein] => Thiocarboxy-[sulfur-carrier protein]. [Enzyme]-S-sulfanylcysteine + Adenylyl-[sulfur-carrier protein] + Reduced acceptor <=> AMP + Thiocarboxy-[sulfur-carrier protein] + [Enzyme]-cysteine + Acceptor (R07461, EC 2.8.1.4). Catalysed by tRNA uracil 4-sulfurtransferase: AK972_5571.
3) New starting compound: Glycine => Iminoglycine. Glycine + Oxygen <=> Iminoglycine + Hydrogen peroxide (R07463, EC 1.4.3.19). Catalysed by glycine oxidase: AK972_0626.
4) 1-Deoxy-D-xylulose 5-phosphate + Iminoglycine + Thiocarboxy-[sulfur-carrier protein] => 2-[(2R,5Z)-2-Carboxy-4-methylthiazol-5(2H)-ylidene]ethyl phosphate. 1-Deoxy-D-xylulose 5-phosphate + Iminoglycine + Thiocarboxy-[sulfur-carrier protein] <=> 2-[(2R,5Z)-2-Carboxy-4-methylthiazol-5(2H)-ylidene]ethyl phosphate + Sulfur-carrier protein + 2 H2O (R10247, EC 2.8.1.10). Catalysed by thiazole synthase: AK972_0154.
5) 2-[(2R,5Z)-2-Carboxy-4-methylthiazol-5(2H)-ylidene]ethyl phosphate => 2-(2-Carboxy-4-methylthiazol-5-yl)ethyl phosphate. Reaction R09977. No gene is listed for this step.
6) New starting compound: Aminoimidazole ribotide => 4-Amino-2-methyl-5-(phosphooxymethyl)pyrimidine. Aminoimidazole ribotide + S-Adenosyl-L-methionine <=> 4-Amino-2-methyl-5-(phosphooxymethyl)pyrimidine + 5'-Deoxyadenosine + L-Methionine + Formate + CO (R03472, EC 4.1.99.17). Catalysed by phosphomethylpyrimidine synthase: AK972_5428.
7) 4-Amino-2-methyl-5-(phosphooxymethyl)pyrimidine => 4-Amino-5-hydroxymethyl-2-methylpyrimidine diphosphate. ATP + 4-Amino-2-methyl-5-(phosphooxymethyl)pyrimidine <=> ADP + 4-Amino-5-hydroxymethyl-2-methylpyrimidine diphosphate (R04509, EC 2.7.4.7). Catalysed by hydroxymethylpyrimidine/phosphomethylpyrimidine kinase: AK972_0529.
8) 4-Amino-5-hydroxymethyl-2-methylpyrimidine diphosphate + 2-(2-Carboxy-4-methylthiazol-5-yl)ethyl phosphate => Thiamin monophosphate. 4-Amino-5-hydroxymethyl-2-methylpyrimidine diphosphate + 2-(2-Carboxy-4-methylthiazol-5-yl)ethyl phosphate <=> Thiamin monophosphate + Diphosphate + CO2 (R10712, EC 2.5.1.3). Catalysed by thiamine-phosphate pyrophosphorylase: AK972_0528.
9) Thiamin monophosphate => Thiamin diphosphate. ATP + Thiamin monophosphate <=> ADP + Thiamin diphosphate (R00617, EC 2.7.4.16). Catalysed by thiamine-monophosphate kinase: AK972_0464.

De novo pyrimidine biosynthesis, glutamine (+ PRPP) => UMP (module M00051, partly present)
1) L-Glutamine => Carbamoyl phosphate. 2 ATP + L-Glutamine + HCO3- + H2O <=> 2 ADP + Orthophosphate + L-Glutamate + Carbamoyl phosphate (R00575, EC 6.3.5.5). Catalysed by carbamoyl-phosphate synthase large subunit: AK972_5159; carbamoyl-phosphate synthase small subunit: AK972_5160.
2) Carbamoyl phosphate => N-Carbamoyl-L-aspartate. Carbamoyl phosphate + L-Aspartate <=> Orthophosphate + N-Carbamoyl-L-aspartate (R01397, EC 2.1.3.2). Catalysed by aspartate carbamoyltransferase catalytic subunit: AK972_0169.
3) N-Carbamoyl-L-aspartate => (S)-Dihydroorotate. (S)-Dihydroorotate + H2O <=> N-Carbamoyl-L-aspartate (R01993, EC 3.5.2.3). Catalysed by dihydroorotase: AK972_0168, AK972_0959, AK972_5979.
4) (S)-Dihydroorotate => Orotate. (S)-Dihydroorotate + Quinone <=> Orotate + Hydroquinone (R01868, EC 1.3.5.2). Catalysed by dihydroorotate dehydrogenase: AK972_4307.
5) Orotate + 5-Phospho-alpha-D-ribose 1-diphosphate => Orotidine 5'-phosphate. Orotidine 5'-phosphate + Diphosphate <=> Orotate + 5-Phospho-alpha-D-ribose 1-diphosphate (R01870, EC 2.4.2.10). Catalysed by orotate phosphoribosyltransferase: AK972_6088.
6) Orotidine 5'-phosphate => UMP. Orotidine 5'-phosphate <=> UMP + CO2 (R00965, EC 4.1.1.23). Catalysed by orotidine-5'-phosphate decarboxylase: AK972_1613.

NAD biosynthesis, tryptophan => quinolinate => NAD (module M00912, partly present)
1) L-Tryptophan => L-Formylkynurenine. L-Tryptophan + Oxygen <=> L-Formylkynurenine (R00678, EC 1.13.11.11). Catalysed by tryptophan 2,3-dioxygenase: AK972_5219.
2) L-Formylkynurenine => L-Kynurenine. L-Formylkynurenine + H2O <=> Formate + L-Kynurenine (R01959, EC 3.5.1.9). Catalysed by arylformamidase: AK972_5220.
3) L-Kynurenine => 3-Hydroxy-L-kynurenine. Reaction R01960. No gene is listed for this step.
4) 3-Hydroxy-L-kynurenine => 3-Hydroxyanthranilate. 3-Hydroxy-L-kynurenine + H2O <=> 3-Hydroxyanthranilate + L-Alanine (R02668, EC 3.7.1.3). Catalysed by kynureninase: AK972_5206.
5) 3-Hydroxyanthranilate => 2-Amino-3-carboxymuconate semialdehyde. Reaction R02665. No gene is listed for this step.
6) 2-Amino-3-carboxymuconate semialdehyde => Quinolinate. Quinolinate + H2O <=> 2-Amino-3-carboxymuconate semialdehyde (R04293). Non-enzymatic.
7) Quinolinate => Nicotinate D-ribonucleotide. Reaction R03348 (AK972_0646), as in step 3 of module M00115.
8) Nicotinate D-ribonucleotide => Deamino-NAD+. Reaction R03005 (AK972_0500), as in step 4 of module M00115.
9) Deamino-NAD+ => NAD+. Reaction R00189 (AK972_2341, AK972_5375), as in step 5 of module M00115.

Pantothenate biosynthesis, valine/L-aspartate => pantothenate (module M00119, partly present)
1) L-Valine <=> 3-Methyl-2-oxobutanoic acid. L-Valine + 2-Oxoglutarate <=> 3-Methyl-2-oxobutanoic acid + L-Glutamate (R01214, EC 2.6.1.42). Catalysed by branched-chain amino acid aminotransferase: AK972_1818.
2) 3-Methyl-2-oxobutanoic acid => 2-Dehydropantoate. 5,10-Methylenetetrahydrofolate + 3-Methyl-2-oxobutanoic acid + H2O <=> Tetrahydrofolate + 2-Dehydropantoate (R01226, EC 2.1.2.11). Catalysed by 3-methyl-2-oxobutanoate hydroxymethyltransferase: AK972_3467, AK972_5135.
3) 2-Dehydropantoate => (R)-Pantoate. (R)-Pantoate + NADP+ <=> 2-Dehydropantoate + NADPH + H+ (R02472, EC 1.1.1.169). Catalysed by 2-dehydropantoate 2-reductase: AK972_1096, AK972_4117.
4) New starting compound: L-Aspartate => beta-Alanine. Reaction R00489. No gene is listed for this step.
5) (R)-Pantoate + beta-Alanine => Pantothenate. ATP + (R)-Pantoate + beta-Alanine <=> AMP + Diphosphate + Pantothenate (R02473, EC 6.3.2.1). Catalysed by pantoate--beta-alanine ligase: AK972_5136.

C1-unit interconversion, prokaryotes (module M00140, partly present)
1) Tetrahydrofolate => 5,10-Methylenetetrahydrofolate. 5,10-Methylenetetrahydrofolate + Glycine + H2O <=> Tetrahydrofolate + L-Serine (R00945, EC 2.1.2.1). Catalysed by glycine hydroxymethyltransferase: AK972_0277, AK972_0594.
2) 5,10-Methylenetetrahydrofolate <=> 5,10-Methenyltetrahydrofolate. 5,10-Methylenetetrahydrofolate + NADP+ <=> 5,10-Methenyltetrahydrofolate + NADPH (R01220, EC 1.5.1.5). Catalysed by methylenetetrahydrofolate dehydrogenase (NADP+) / methenyltetrahydrofolate cyclohydrolase: AK972_1857.
3) 5,10-Methenyltetrahydrofolate <=> 10-Formyltetrahydrofolate. 5,10-Methenyltetrahydrofolate + H2O <=> 10-Formyltetrahydrofolate + H+ (R01655, EC 3.5.4.9). Catalysed by methylenetetrahydrofolate dehydrogenase (NADP+) / methenyltetrahydrofolate cyclohydrolase: AK972_1857.
4) 10-Formyltetrahydrofolate => Tetrahydrofolate. Reaction R00943. No gene is listed for this step.

Further reactions
  1,4-Dihydroxy-2-naphthoyl-CoA => 1,4-Dihydroxy-2-naphthoate. 1,4-Dihydroxy-2-naphthoyl-CoA + H2O <=> 1,4-Dihydroxy-2-naphthoate + CoA (R07262, EC 3.1.2.28). Catalysed by 1,4-dihydroxy-2-naphthoyl-CoA hydrolase: AK972_1606.
  Demethylmenaquinol => Menaquinol. Demethylmenaquinol + S-Adenosyl-L-methionine <=> Menaquinol + S-Adenosyl-L-homocysteine (R09736, EC 2.1.1.163). Catalysed by demethylmenaquinone methyltransferase / 2-methoxy-6-polyprenyl-1,4-benzoquinol methylase: AK972_5528.
  Coproporphyrin III => Fe-coproporphyrin III. Fe-coproporphyrin III + 2 H+ <=> Coproporphyrin III + Fe2+ (R11329, EC 4.99.1.9). Catalysed by protoporphyrin/coproporphyrin ferrochelatase: AK972_5012.
  D-Glucose 1-phosphate => UDP-glucose. UTP + D-Glucose 1-phosphate <=> Diphosphate + UDP-glucose (R00289, EC 2.7.7.9). Catalysed by UTP--glucose-1-phosphate uridylyltransferase: AK972_3028.
  UDP-glucose => UDP-glucuronate. UDP-glucose + H2O + 2 NAD+ <=> UDP-glucuronate + 2 NADH + 2 H+ (R00286, EC 1.1.1.22). Catalysed by UDPglucose 6-dehydrogenase: AK972_2825, AK972_3359.
  D-4'-Phosphopantothenate => (R)-4'-Phosphopantothenoyl-L-cysteine. CTP + D-4'-Phosphopantothenate + L-Cysteine <=> CMP + Diphosphate + (R)-4'-Phosphopantothenoyl-L-cysteine (R04231, EC 6.3.2.5). Catalysed by phosphopantothenoylcysteine decarboxylase / phosphopantothenate---cysteine ligase: AK972_6092.
  (R)-4'-Phosphopantothenoyl-L-cysteine => Pantetheine 4'-phosphate. (R)-4'-Phosphopantothenoyl-L-cysteine <=> Pantetheine 4'-phosphate + CO2 (R03269, EC 4.1.1.36). Catalysed by phosphopantothenoylcysteine decarboxylase / phosphopantothenate---cysteine ligase: AK972_6092.
  Pantetheine 4'-phosphate => Dephospho-CoA. ATP + Pantetheine 4'-phosphate <=> Diphosphate + Dephospho-CoA (R03035, EC 2.7.7.3). Catalysed by pantetheine-phosphate adenylyltransferase: AK972_0137.
  Dephospho-CoA => CoA. ATP + Dephospho-CoA <=> ADP + CoA (R00130, EC 2.7.1.24). Catalysed by dephospho-CoA kinase: AK972_0639.
  3-Aminopropanal => beta-Alanine. 3-Aminopropanal + NAD+ + H2O <=> beta-Alanine + NADH + H+ (R00904, EC 1.2.1.3). Catalysed by aldehyde dehydrogenase (NAD+): AK972_1743, AK972_1748.
  8-Amino-7-(carboxyamino)nonanoate => Dethiobiotin. 8-Amino-7-(carboxyamino)nonanoate + ATP <=> Dethiobiotin + ADP + Orthophosphate (R12934, EC 6.3.3.3). Catalysed by dethiobiotin synthetase: AK972_0316.
  Chorismate => 4-Amino-4-deoxychorismate. Chorismate + L-Glutamine <=> 4-Amino-4-deoxychorismate + L-Glutamate (R01716, EC 2.6.1.85). Catalysed by para-aminobenzoate synthetase component I: AK972_4347.
  4-Amino-4-deoxychorismate => 4-Aminobenzoate. 4-Amino-4-deoxychorismate <=> 4-Aminobenzoate + Pyruvate (R05553, EC 4.1.3.38). Catalysed by 4-amino-4-deoxychorismate lyase: AK972_1373.
  Phylloquinone => Phylloquinol. Phylloquinone + NADH + H+ <=> Phylloquinol + NAD+ (R03816, EC 1.6.5.2). Catalysed by NAD(P)H dehydrogenase (quinone): AK972_0474, AK972_2100, AK972_2626; NAD(P)H dehydrogenase (quinone): AK972_1339.
  Heme => Heme O. Heme + H2O + trans,trans-Farnesyl diphosphate <=> Heme O + Diphosphate (R07411, EC 2.5.1.141). Catalysed by heme o synthase: AK972_0885, AK972_5865.
  Heme O => Heme A. Heme O + H2O + 2 Acceptor <=> Heme A + 2 Reduced acceptor (R07412, EC 1.17.99.9). Catalysed by heme a synthase: AK972_5866.
  GTP => 7,8-Dihydroneopterin 3'-triphosphate. GTP + H2O <=> 7,8-Dihydroneopterin 3'-triphosphate + Formate (R00424, EC 3.5.4.16). Catalysed by GTP cyclohydrolase IA: AK972_4034, AK972_4992; GTP cyclohydrolase IB: AK972_5985.
  7,8-Dihydroneopterin 3'-triphosphate => 6-Pyruvoyltetrahydropterin. 7,8-Dihydroneopterin 3'-triphosphate <=> 6-Pyruvoyltetrahydropterin + Triphosphate (R04286, EC 4.2.3.12). Catalysed by 6-pyruvoyltetrahydropterin/6-carboxytetrahydropterin synthase: AK972_3675.
  4-Methyl-5-(2-phosphooxyethyl)thiazole + 4-Amino-5-hydroxymethyl-2-methylpyrimidine diphosphate => Thiamin monophosphate. 4-Amino-5-hydroxymethyl-2-methylpyrimidine diphosphate + 4-Methyl-5-(2-phosphooxyethyl)thiazole <=> Diphosphate + Thiamin monophosphate (R03223, EC 2.5.1.3). Catalysed by thiamine-phosphate pyrophosphorylase: AK972_0528.
  Menaquinone => Menaquinol. Menaquinone + H+ + NADH <=> Menaquinol + NAD+ (R02964, EC 1.6.5.2). Catalysed by NAD(P)H dehydrogenase (quinone): AK972_0474, AK972_2100, AK972_2626; NAD(P)H dehydrogenase (quinone): AK972_1339.
  NAD+ => NADP+. ATP + NAD+ <=> ADP + NADP+ (R00104, EC 2.7.1.23). Catalysed by NAD+ kinase: AK972_2449.
  Dihydrofolate <=> Folate. Dihydrofolate + NAD+ <=> Folate + NADH + H+ (R02235, EC 1.5.1.3). Catalysed by dihydrofolate reductase: AK972_0127.
  Folate => Tetrahydrofolate. Tetrahydrofolate + 2 NAD+ <=> Folate + 2 NADH + 2 H+ (R00937, EC 1.5.1.3). Catalysed by dihydrofolate reductase: AK972_0127.
  Tetrahydrofolate <=> THF-L-glutamate. ATP + Tetrahydrofolate + L-Glutamate <=> ADP + Orthophosphate + THF-L-glutamate (R00942, EC 6.3.2.17). Catalysed by dihydrofolate synthase / folylpolyglutamate synthase: AK972_3864.
  Folate => Tetrahydrofolate. Tetrahydrofolate + 2 NADP+ <=> Folate + 2 NADPH + 2 H+ (R00940, EC 1.5.1.3). Catalysed by dihydrofolate reductase: AK972_0127.
  Dihydrofolate <=> Folate. Dihydrofolate + NADP+ <=> Folate + NADPH + H+ (R02236, EC 1.5.1.3). Catalysed by dihydrofolate reductase: AK972_0127.
  4-Amino-5-hydroxymethyl-2-methylpyrimidine => 4-Amino-2-methyl-5-(phosphooxymethyl)pyrimidine. ATP + 4-Amino-5-hydroxymethyl-2-methylpyrimidine <=> ADP + 4-Amino-2-methyl-5-(phosphooxymethyl)pyrimidine (R03471, EC 2.7.1.49). Catalysed by hydroxymethylpyrimidine/phosphomethylpyrimidine kinase: AK972_0529.
  Enzyme N6-(dihydrolipoyl)lysine <=> Enzyme N6-(lipoyl)lysine. Enzyme N6-(dihydrolipoyl)lysine + NAD+ <=> Enzyme N6-(lipoyl)lysine + NADH + H+ (R07618, EC 1.8.1.4). Catalysed by dihydrolipoyl dehydrogenase: AK972_1581, AK972_1819.
  Pyridoxal <=> Pyridoxal phosphate. ATP + Pyridoxal <=> ADP + Pyridoxal phosphate (R00174, EC 2.7.1.35). Catalysed by pyridoxine kinase: AK972_5993.
  L-Methionine => S-Adenosyl-L-methionine. Orthophosphate + Diphosphate + S-Adenosyl-L-methionine <=> ATP + L-Methionine + H2O (R00177, EC 2.5.1.6). Catalysed by S-adenosylmethionine synthetase: AK972_0224.
  Nicotinamide => Nicotinate. Nicotinamide + H2O <=> Nicotinate + Ammonia (R01268, EC 3.5.1.19). Catalysed by nicotinamidase/pyrazinamidase: AK972_2339.
  Nicotinate => Nicotinate D-ribonucleotide. Nicotinate D-ribonucleotide + Diphosphate + ADP + Orthophosphate <=> Nicotinate + 5-Phospho-alpha-D-ribose 1-diphosphate + ATP + H2O + H+ (R01724, EC 6.3.4.21). Catalysed by nicotinate phosphoribosyltransferase: AK972_2340, AK972_5374.
  Cob(I)alamin => Cobamide coenzyme. ATP + Cob(I)alamin <=> Triphosphate + Cobamide coenzyme (R01492, EC 2.5.1.17). Catalysed by cob(I)alamin adenosyltransferase: AK972_1094; cob(I)alamin adenosyltransferase: AK972_4374.
  Pyridoxine <=> Pyridoxine phosphate. ATP + Pyridoxine <=> ADP + Pyridoxine phosphate (R01909, EC 2.7.1.35). Catalysed by pyridoxine kinase: AK972_5993.
  3-(4-Hydroxyphenyl)pyruvate => Homogentisate. 3-(4-Hydroxyphenyl)pyruvate + Oxygen <=> Homogentisate + CO2 (R02521, EC 1.13.11.27). Catalysed by 4-hydroxyphenylpyruvate dioxygenase: AK972_3016.
  L-Cysteine => [Enzyme]-S-sulfanylcysteine. [Enzyme]-cysteine + L-Cysteine <=> [Enzyme]-S-sulfanylcysteine + L-Alanine (R07460, EC 2.8.1.7). Catalysed by cysteine desulfurase: AK972_1735, AK972_4860.
  Reduced FMN => Dimethylbenzimidazole. Reduced FMN + Oxygen <=> Dimethylbenzimidazole + D-Erythrose 4-phosphate + H2O (R09083, EC 1.13.11.79). Catalysed by 5,6-dimethylbenzimidazole synthase: AK972_4372.
  7,8-Dihydrobiopterin => Tetrahydrobiopterin. Tetrahydrobiopterin + NADP+ <=> 7,8-Dihydrobiopterin + NADPH + H+ (R11765, EC 1.5.1.3). Catalysed by dihydrofolate reductase: AK972_0127.
  THF-polyglutamate <=> THF-polyglutamate. ATP + THF-polyglutamate(n) + L-Glutamate <=> ADP + Orthophosphate + THF-polyglutamate(n+1) (R04241, EC 6.3.2.17). Catalysed by dihydrofolate synthase / folylpolyglutamate synthase: AK972_3864.

Modules complete in this genome
  Riboflavin biosynthesis, plants and bacteria, GTP => riboflavin/FMN/FAD (M00125)
  Tetrahydrofolate biosynthesis, GTP => THF (M00126)
  Adenine ribonucleotide biosynthesis, IMP => ADP,ATP (M00049)
  Pyrimidine ribonucleotide biosynthesis, UMP => UDP/UTP,CDP/CTP (M00052)
  NAD biosynthesis, aspartate => quinolinate => NAD (M00115)
  Ubiquinone biosynthesis, prokaryotes, chorismate (+ polyprenyl-PP) => ubiquinol (M00117)
  Glutathione biosynthesis, glutamate => glutathione (M00118)
  Heme biosynthesis, plants and bacteria, glutamate => heme (M00121)
  Cobalamin biosynthesis, cobyrinate a,c-diamide => cobalamin (M00122)
  Biotin biosynthesis, pimeloyl-ACP/CoA => biotin (M00123)
  Pyridoxal phosphate biosynthesis, erythrose-4P => pyridoxal-P (M00124)
  Siroheme biosynthesis, glutamyl-tRNA => siroheme (M00846)
  Lipoic acid biosynthesis, plants and bacteria, octanoyl-ACP => dihydrolipoyl-E2/H (M00881)
  Molybdenum cofactor biosynthesis, GTP => molybdenum cofactor (M00880)
